Lactobacillus plantarum strain Nizo3894 (Tjmoutinho/Lactobacillus): Fatty acid biosynthesis
Organism: Lactiplantibacillus plantarum
18 reactions and 5 genes.
The model file names no subsystems; reactions are grouped by the subsystem or pathway that their identifiers have in BiGG, VMH, KEGG or MetaCyc, so a group may be only a fragment of its pathway.

1. Dodecanoyl-[acyl-carrier protein]:malonyl-CoA C-acyltransferase(decarboxylating, oxoacyl- and enoyl-reducing) (rxn05324_c), EC 1.3.1.9, 2.3.1.86
   NADH + 2 H+ + (2E)-Dodecenoyl-[acp] → NAD + Dodecanoyl-ACP  (cytosol)
   Genes: 1590_._223_._peg_._1330

2. dodecanoyl-[acyl-carrier-protein]:malonyl-[acyl-carrier-protein] C-acyltransferase (decarboxylating) (rxn05345_c), EC 2.3.1.179, 2.3.1.180, 2.3.1.41
   Dodecanoyl-ACP + Malonyl-acyl-carrierprotein- → CO2 + 3-oxotetradecanoyl-acp + ACP  (cytosol)
   Genes: (1590_._223_._peg_._1340 or 1590_._223_._peg_._557) and 1590_._223_._peg_._1336

3. [Acyl-carrier-protein] acetyltransferase (rxn05458_c)
   CoA + H+ + hexadecanoyl-acp ⇌ Palmitoyl-CoA + ACP  (cytosol)
   Genes: 1590_._223_._peg_._1338

4. Malonyl-CoA:[acyl-carrier-protein] S-malonyltransferase (rxn05465_c), EC 2.3.1.39, 2.3.1.85, 2.3.1.86
   H+ + Malonyl-CoA + ACP ⇌ CoA + Malonyl-acyl-carrierprotein-  (cytosol)
   Genes: 1590_._223_._peg_._1338

5. butyryl-[acyl-carrier protein]:malonyl-[acyl-carrier-protein] C-acyltransferase (decarboxylating) (rxn05346_c), EC 2.3.1.179, 2.3.1.180, 2.3.1.41
   Butyryl-ACP + Malonyl-acyl-carrierprotein- → CO2 + 3-Oxohexanoyl-[acp] + ACP  (cytosol)
   Genes: (1590_._223_._peg_._1340 or 1590_._223_._peg_._557) and 1590_._223_._peg_._1336

6. acetyl-CoA:[acyl-carrier-protein] S-acetyltransferase (rxn05349_c), EC 2.3.1.179, 2.3.1.180, 2.3.1.38
   Acetyl-CoA + ACP ⇌ CoA + Acetyl-ACP  (cytosol)
   Genes: (1590_._223_._peg_._1340 or 1590_._223_._peg_._557) and 1590_._223_._peg_._1336

7. Acyl-[acyl-carrier-protein]:malonyl-[acyl-carrier-protein] C-acyltransferase (decarboxylating) (rxn05347_c), EC 2.3.1.179, 2.3.1.180, 2.3.1.41
   Malonyl-acyl-carrierprotein- + Acetyl-ACP → CO2 + Acetoacetyl-ACP + ACP  (cytosol)
   Genes: (1590_._223_._peg_._1340 or 1590_._223_._peg_._557) and 1590_._223_._peg_._1336

8. hexanoyl-[acyl-carrier protein]:malonyl-[acyl-carrier-protein] C-acyltransferase (decarboxylating) (rxn05350_c), EC 2.3.1.179, 2.3.1.180, 2.3.1.41
   H+ + Hexanoyl-ACP + Malonyl-acyl-carrierprotein- → CO2 + 3-oxooctanoyl-acp + ACP  (cytosol)
   Genes: (1590_._223_._peg_._1340 or 1590_._223_._peg_._557) and 1590_._223_._peg_._1336

9. Decanoyl-[acyl-carrier protein]:malonyl-[acyl-carrier-protein] C-acyltransferase (decarboxylating) (rxn05348_c), EC 2.3.1.179, 2.3.1.180, 2.3.1.41
   Decanoyl-ACP + Malonyl-acyl-carrierprotein- → CO2 + 3-oxododecanoyl-acp + ACP  (cytosol)
   Genes: (1590_._223_._peg_._1340 or 1590_._223_._peg_._557) and 1590_._223_._peg_._1336

10. Tetradecanoyl-[acyl-carrier protein]:malonyl-[acyl-carrier-protein] C-acyltransferase (decarboxylating) (rxn05344_c), EC 2.3.1.179, 2.3.1.180, 2.3.1.41
   Myristoyl-ACP + Malonyl-acyl-carrierprotein- → CO2 + 3-oxohexadecanoyl-acp + ACP  (cytosol)
   Genes: (1590_._223_._peg_._1340 or 1590_._223_._peg_._557) and 1590_._223_._peg_._1336

11. Octanoyl-[acyl-carrier protein]:malonyl-[acyl-carrier-protein] C-acyltransferase (decarboxylating) (rxn05343_c), EC 2.3.1.179, 2.3.1.180, 2.3.1.41
   Octanoyl-ACP + Malonyl-acyl-carrierprotein- → CO2 + 3-oxodecanoyl-acp + ACP  (cytosol)
   Genes: (1590_._223_._peg_._1340 or 1590_._223_._peg_._557) and 1590_._223_._peg_._1336

12. Decanoyl-[acyl-carrier protein]:malonyl-CoA C-acyltransferase(decarboxylating, oxoacyl- and enoyl-reducing) (rxn05327_c), EC 1.3.1.9, 2.3.1.86
   NADH + 2 H+ + (2E)-Decenoyl-[acp] → NAD + Decanoyl-ACP  (cytosol)
   Genes: 1590_._223_._peg_._1330

13. Butyryl-[acyl-carrier protein]:malonyl-CoA C-acyltransferase(decarboxylating, oxoacyl- and enoyl-reducing) (rxn05322_c), EC 1.3.1.9, 2.3.1.86
   NADH + 2 H+ + But-2-enoyl-[acyl-carrier protein] → NAD + Butyryl-ACP  (cytosol)
   Genes: 1590_._223_._peg_._1330

14. rxn07579 (rxn07579_c), EC 1.3.1.-, 1.3.1.9
   NADH + H+ + (2E)-Octadecenoyl-[acp] ⇌ NAD + Stearoyl-[acyl-carrier protein]  (cytosol)
   Genes: 1590_._223_._peg_._1330

15. Octanoyl-[acyl-carrier protein]:malonyl-CoA C-acyltransferase(decarboxylating, oxoacyl- and enoyl-reducing) (rxn05325_c), EC 1.3.1.9, 2.3.1.86
   NADH + H+ + (2E)-Octenoyl-[acp] → NAD + Octanoyl-ACP  (cytosol)
   Genes: 1590_._223_._peg_._1330

16. Hexadecanoyl-[acyl-carrier protein]:malonyl-CoA C-acyltransferase(decarboxylating, oxoacyl- and enoyl-reducing) (rxn05328_c), EC 1.3.1.9, 2.3.1.86
   NADH + H+ + (2E)-Hexadecenoyl-[acp] → NAD + hexadecanoyl-acp  (cytosol)
   Genes: 1590_._223_._peg_._1330

17. Tetradecanoyl-[acyl-carrier protein]:malonyl-CoA C-acyltransferase(decarboxylating, oxoacyl- and enoyl-reducing) (rxn05323_c), EC 1.3.1.9, 2.3.1.86
   NADH + 2 H+ + (2E)-Tetradecenoyl-[acp] → NAD + Myristoyl-ACP  (cytosol)
   Genes: 1590_._223_._peg_._1330

18. Hexanoyl-[acyl-carrier protein]:malonyl-CoA C-acyltransferase(decarboxylating, oxoacyl- and enoyl-reducing) (rxn05326_c), EC 1.3.1.9, 2.3.1.86
   NADH + H+ + (2E)-Hexenoyl-[acp] → NAD + Hexanoyl-ACP  (cytosol)
   Genes: 1590_._223_._peg_._1330

Genes: 1590_._223_._peg_._1340, 1590_._223_._peg_._557, 1590_._223_._peg_._1336, 1590_._223_._peg_._1330, 1590_._223_._peg_._1338